AGORA2 Anaerostipes hadrus DSM 3319: Alanine and aspartate metabolism
Organism: Anaerostipes hadrus DSM 3319
8 reactions and 17 genes.

- L-alanine + glyoxylate => Glycine + Pyruvate in the cytosol. Alanine glyoxylate aminotransferase (irreversible) (EC 2.6.1.44), encoded by unknown gene and g.32259.CDS.984.
- L-alanine <=> D-alanine in the cytosol. Alanine Racemase (EC 5.1.1.1), encoded by 649757.3.1050.peg.
- 2 D-alanine + ATP => ADP + D-Alanyl-D-alanine + H+ + phosphate in the cytosol. D-alanine--D-alanine ligase (EC 6.3.2.4), encoded by g.32259.CDS.2296.
- L-aspartate + ATP + L-citrulline => AMP + N(omega)-(L-Arginino)succinate + H+ + Diphosphate in the cytosol. Argininosuccinate Synthase (EC 6.3.4.5), encoded by 649757.3.1073_23.peg.
- N(omega)-(L-Arginino)succinate <=> L-arginine + Fumarate in the cytosol. Argininosuccinate Lyase (EC 4.3.2.1), encoded by 649757.3.1227_25.peg or 649757.3.1295_26.peg.
- L-aspartate + ATP + L-glutamine + H2O => AMP + L-asparagine + L-glutamate + H+ + Diphosphate in the cytosol. Asparagine Synthase (Glutamine-Hydrolysing) (EC 6.3.5.4), encoded by 649757.3.2332_11.peg.
- 2-Oxoglutarate + L-aspartate <=> L-glutamate + Oxaloacetate in the cytosol. Aspartate Transaminase (EC 2.6.1.1), encoded by 649757.3.1105.peg or 649757.3.1755.peg or 649757.3.299.peg or 649757.3.452.peg or 649757.3.894.peg.
- L-aspartate => Fumarate + Ammonium in the cytosol. L-aspartase (EC 4.3.1.1), encoded by 649757.3.peg.2229 or 649757.3.peg.2230 or 649757.3.peg.2231 or 649757.3.peg.595 or 649757.3.peg.932.